pyrimidine deoxyribonucleotides de novo biosynthesis IV in an organism or community that the file does not name
Subsystem of GCA_003086375-draft (mjrimon/Sulfolobus-panGEM), a genome-scale metabolic model of an organism or community that the file does not name. It holds 8 reactions and 17 genes.

reaction | equation | compartment | EC | gene rule | PMID
ATP phosphohydrolase (protein-secreting) | H2O + ATP => H+ + ADP + Phosphate | cytosol | 7.6.2.2, 3.6.3.44 | (PVU69663.1 and PVU69664.1 and PVU69665.1 and PVU69666.1 and PVU69816.1 and PVU70435.1 and PVU70520.1 and PVU70718.1 and PVU71077.1) or PVU69591.1 or PVU69641.1 or PVU69699.1 or PVU70458.1 or PVU70875.1 or PVU70987.1 | -
ATP:dTMP phosphotransferase | H+ + ATP + dTMP <=> ADP + dTDP | cytosol | 2.7.4.12, 2.7.4.13, 2.7.4.9 | PVU71152.1 | -
ATP:dUMP phosphotransferase | H+ + ATP + dUMP <=> ADP + dUDP | cytosol | 2.7.4.12, 2.7.4.13, 2.7.4.9 | PVU71152.1 | -
2'-Deoxyadenosine 5'-diphosphate:oxidized-thioredoxin 2'-oxidoreductase | ADP + trdrd => H2O + dADP + trdox | cytosol | 1.17.4.1 | PVU71097.1 | -
2'-Deoxyribonucleoside diphosphate:oxidized-thioredoxin 2'-oxidoreductase | H2O + trdox + 2'-Deoxyribonucleoside diphosphate <=> trdrd + Ribonucleoside diphosphate | cytosol | 1.17.4.1 | PVU71097.1 | -
2'-Deoxyguanosine 5'-diphosphate:oxidized-thioredoxin 2'-oxidoreductase | GDP + trdrd => H2O + trdox + dGDP | cytosol | 1.17.4.1 | PVU71097.1 | -
2'-Deoxyuridine 5'-diphosphate:oxidized-thioredoxin 2'-oxidoreductase | UDP + trdrd => H2O + dUDP + trdox | cytosol | 1.17.4.1 | PVU71097.1 | -
2'-Deoxycytidine diphosphate:oxidized-thioredoxin 2'-oxidoreductase | CDP + trdrd => H2O + dCDP + trdox | cytosol | 1.17.4.1 | PVU71097.1 | -

Genes: PVU69663.1, PVU69664.1, PVU69665.1, PVU69666.1, PVU69816.1, PVU70435.1, PVU70520.1, PVU70718.1, PVU71077.1, PVU69591.1, PVU69641.1, PVU69699.1, PVU70458.1, PVU70875.1, PVU70987.1, PVU71152.1, PVU71097.1